One subsystem of bin13.mdl (vicru93/Community-scale-metabolic-modelling-in-AD), a genome-scale metabolic model of an organism or community that the file does not name: 17 reactions and 20 genes.
The model file names no subsystems; reactions are grouped by the subsystem or pathway that their identifiers have in BiGG, VMH, KEGG or MetaCyc, so a group may be only a fragment of its pathway.

1. UTP:D-Tagatose 6-phosphate 1-phosphotransferase, EC 2.7.1.11
   UTP + D-Tagatose 6-phosphate -> UDP + H+ + D-Tagatose 1,6-biphosphate  (cytosol)
   Genes: bin13_SPAdes_re-assembly_contigs.fa_assembly.RAST.CDS.156 and bin13_SPAdes_re-assembly_contigs.fa_assembly.RAST.CDS.156_mRNA and bin13_SPAdes_re-assembly_contigs.fa_assembly.RAST.CDS.1294 and bin13_SPAdes_re-assembly_contigs.fa_assembly.RAST.CDS.1294_mRNA

2. ATP:D-tagatose-6-phosphate 1-phosphotransferase, EC 2.7.1.144, 2.7.1.11, 2.7.1.56
   ATP + D-Tagatose 6-phosphate <-> ADP + H+ + D-Tagatose 1,6-biphosphate  (cytosol)
   Genes: bin13_SPAdes_re-assembly_contigs.fa_assembly.RAST.CDS.156 and bin13_SPAdes_re-assembly_contigs.fa_assembly.RAST.CDS.156_mRNA and bin13_SPAdes_re-assembly_contigs.fa_assembly.RAST.CDS.1294 and bin13_SPAdes_re-assembly_contigs.fa_assembly.RAST.CDS.1294_mRNA

3. ITP:D-Tagatose 6-phosphate 1-phosphotransferase, EC 2.7.1.11
   ITP + D-Tagatose 6-phosphate <-> H+ + IDP + D-Tagatose 1,6-biphosphate  (cytosol)
   Genes: bin13_SPAdes_re-assembly_contigs.fa_assembly.RAST.CDS.156 and bin13_SPAdes_re-assembly_contigs.fa_assembly.RAST.CDS.156_mRNA and bin13_SPAdes_re-assembly_contigs.fa_assembly.RAST.CDS.1294 and bin13_SPAdes_re-assembly_contigs.fa_assembly.RAST.CDS.1294_mRNA

4. 3-O-alpha-D-Galactosyl-1D-myo-inositol galactohydrolase, EC 3.2.1.22
   H2O + Galactinol <-> Galactose + L-Inositol  (cytosol)
   Genes: bin13_SPAdes_re-assembly_contigs.fa_assembly.RAST.CDS.370_mRNA and bin13_SPAdes_re-assembly_contigs.fa_assembly.RAST.CDS.370

5. Epimelibiose galactohydrolase, EC 3.2.1.22
   H2O + Epimelibiose <-> Galactose + D-Mannose  (cytosol)
   Genes: bin13_SPAdes_re-assembly_contigs.fa_assembly.RAST.CDS.370_mRNA and bin13_SPAdes_re-assembly_contigs.fa_assembly.RAST.CDS.370

6. melibiose galactohydrolase, EC 3.2.1.22
   H2O + Melibiose <-> D-Glucose + Galactose  (cytosol)
   Genes: bin13_SPAdes_re-assembly_contigs.fa_assembly.RAST.CDS.370_mRNA and bin13_SPAdes_re-assembly_contigs.fa_assembly.RAST.CDS.370

7. Galactosylglycerol galactohydrolase, EC 3.2.1.22
   H2O + Galactosylglycerol <-> Glycerol + Galactose  (cytosol)
   Genes: bin13_SPAdes_re-assembly_contigs.fa_assembly.RAST.CDS.370_mRNA and bin13_SPAdes_re-assembly_contigs.fa_assembly.RAST.CDS.370

8. ATP:D-galactose 1-phosphotransferase, EC 2.7.1.6
   ATP + Galactose -> ADP + H+ + D-Galactose 1-phosphate  (cytosol)
   Genes: bin13_SPAdes_re-assembly_contigs.fa_assembly.RAST.CDS.2175_mRNA and bin13_SPAdes_re-assembly_contigs.fa_assembly.RAST.CDS.2175

9. ATP:D-galactose 1-phosphotransferase, EC 2.7.1.6
   ATP + alpha-D-Galactose <-> ADP + H+ + D-Galactose 1-phosphate  (cytosol)
   Genes: bin13_SPAdes_re-assembly_contigs.fa_assembly.RAST.CDS.2175_mRNA and bin13_SPAdes_re-assembly_contigs.fa_assembly.RAST.CDS.2175

10. Melibiitol galactohydrolase, EC 3.2.1.22
   H2O + Melibiitol <-> Galactose + Sorbitol  (cytosol)
   Genes: bin13_SPAdes_re-assembly_contigs.fa_assembly.RAST.CDS.370_mRNA and bin13_SPAdes_re-assembly_contigs.fa_assembly.RAST.CDS.370

11. D-galactose 1-epimerase
   Galactose <-> alpha-D-Galactose  (cytosol)
   Genes: bin13_SPAdes_re-assembly_contigs.fa_assembly.RAST.CDS.762 and bin13_SPAdes_re-assembly_contigs.fa_assembly.RAST.CDS.762_mRNA

12. Lactose galactohydrolase, EC 3.2.1.23, 3.2.1.108
   H2O + LACT <-> Galactose + ALPHA-D-GLUCOSE  (cytosol)
   Genes: bin13_SPAdes_re-assembly_contigs.fa_assembly.RAST.CDS.373 and bin13_SPAdes_re-assembly_contigs.fa_assembly.RAST.CDS.596_mRNA and bin13_SPAdes_re-assembly_contigs.fa_assembly.RAST.CDS.994 and bin13_SPAdes_re-assembly_contigs.fa_assembly.RAST.CDS.596 and bin13_SPAdes_re-assembly_contigs.fa_assembly.RAST.CDS.994_mRNA and bin13_SPAdes_re-assembly_contigs.fa_assembly.RAST.CDS.373_mRNA

13. CTP:D-Tagatose 6-phosphate 1-phosphotransferase, EC 2.7.1.11
   CTP + D-Tagatose 6-phosphate -> H+ + CDP + D-Tagatose 1,6-biphosphate  (cytosol)
   Genes: bin13_SPAdes_re-assembly_contigs.fa_assembly.RAST.CDS.156 and bin13_SPAdes_re-assembly_contigs.fa_assembly.RAST.CDS.156_mRNA and bin13_SPAdes_re-assembly_contigs.fa_assembly.RAST.CDS.1294 and bin13_SPAdes_re-assembly_contigs.fa_assembly.RAST.CDS.1294_mRNA

14. UDPglucose 4-epimerase, EC 5.1.3.2
   UDP-glucose <-> UDP-galactose  (cytosol)
   Genes: bin13_SPAdes_re-assembly_contigs.fa_assembly.RAST.CDS.820_mRNA and bin13_SPAdes_re-assembly_contigs.fa_assembly.RAST.CDS.1146 and bin13_SPAdes_re-assembly_contigs.fa_assembly.RAST.CDS.1146_mRNA and bin13_SPAdes_re-assembly_contigs.fa_assembly.RAST.CDS.820

15. a-galactosidase (stachyose), EC 3.2.1.22
   H2O + Stachyose -> Galactose + Melitose  (cytosol)
   Genes: bin13_SPAdes_re-assembly_contigs.fa_assembly.RAST.CDS.370_mRNA and bin13_SPAdes_re-assembly_contigs.fa_assembly.RAST.CDS.370

16. Raffinose galactohydrolase, EC 3.2.1.22
   H2O + Melitose -> Sucrose + Galactose  (cytosol)
   Genes: bin13_SPAdes_re-assembly_contigs.fa_assembly.RAST.CDS.370_mRNA and bin13_SPAdes_re-assembly_contigs.fa_assembly.RAST.CDS.370

17. rxn03838, EC 3.2.1.22
   H2O + Manninotriose -> Galactose + Melibiose  (cytosol)
   Genes: bin13_SPAdes_re-assembly_contigs.fa_assembly.RAST.CDS.370_mRNA and bin13_SPAdes_re-assembly_contigs.fa_assembly.RAST.CDS.370

Subsystem: Galactose metabolism